One subsystem of AGORA2 Salmonella enterica subsp enterica serovar Hartford str 2012K 0272, a genome-scale metabolic model of Salmonella enterica subsp enterica serovar Hartford str 2012K 0272, version 2.01: 21 reactions and 19 genes.

reaction | equation | compartment | EC | gene rule | PMID
acetyl-CoA C-acyltransferase (butanoyl-CoA) (r) | Acetyl-CoA + Butanoyl-CoA ⇌ 3-Oxohexanoyl-CoA + CoA | cytosol | 2.3.1.16 | (WP_024155962.1 or L092_RS0117175 or WP_000438778.1 or L092_RS0108690) or (WP_000665980.1 or L092_RS0102110 or L092_RS0108690 or L092_RS0117175) | -
acetyl-CoA C-acyltransferase (hexanoyl-CoA) (r) | Acetyl-CoA + Hexanoyl-CoA (n-C6:0CoA) ⇌ 3-Oxooctanoyl-CoA + CoA | cytosol | 2.3.1.16 | WP_024155962.1 or WP_000438778.1 or L092_RS0108690 or L092_RS0117175 | -
acetyl-CoA C-acyltransferase (octanoyl-CoA) (r) | Acetyl-CoA + Octanoyl-CoA (n-C8:0CoA) ⇌ 3-Oxodecanoyl-CoA + CoA | cytosol | 2.3.1.16 | WP_024155962.1 or L092_RS0117175 or L092_RS0108690 or WP_000438778.1 | -
acetyl-CoA C-acyltransferase (decanoyl-CoA) (r) | Acetyl-CoA + Decanoyl-CoA (n-C10:0CoA) ⇌ 3-Oxododecanoyl-CoA + CoA | cytosol | 2.3.1.16 | WP_024155962.1 or L092_RS0117175 or WP_000438778.1 or L092_RS0108690 | -
acetyl-CoA C-acyltransferase (dodecanoyl-CoA) (r) | Acetyl-CoA + Dodecanoyl-CoA (n-C12:0CoA) ⇌ 3-Oxotetradecanoyl-CoA + CoA | cytosol | 2.3.1.16 | WP_024155962.1 or L092_RS0117175 or L092_RS0108690 or WP_000438778.1 | -
acetyl-CoA C-acyltransferase (tetradecanoyl-CoA) (r) | Acetyl-CoA + Tetradecanoyl-CoA (n-C14:0CoA) ⇌ 3-oxopalmitoyl-CoA(4-) + CoA | cytosol | 2.3.1.16 | WP_024155962.1 or L092_RS0117175 or L092_RS0108690 or WP_000438778.1 | -
O-Acylcarnitine acylhydrolase | H2O + O-Acylcarnitine ⇌ R total + L-Carnitine + H+ | cytosol | - | L092_RS0103865 or WP_000815468.1 | -
crotonobetainyl-CoA: carnitine CoA transferase | L-Carnitine + crotonobetainyl-CoA ⇌ L-Carnitinyl-CoA + crotonobetaine | cytosol | 2.8.3.21 | L092_RS0120140 | -
Butyrobetainyl-CoA conversion to crotonobetainyl-CoA | gamma-butyrobetainyl-CoA + NAD+ ⇌ crotonobetainyl-CoA + H+ + NADH | cytosol | - | - | -
Acylcoa Hydrolase, Cis, Cis-11, 14-Eicosadienoyl Coenzyme A | cis,cis-11,14-eicosadienoyl-CoA + H2O → CoA + Cis,Cis-11,14-Eicosadienoic Acid + H+ | cytosol | - | WP_000425488.1 or L092_RS0114600 | -
(13Z,16Z)-Docosadi-13,16-enoyl-CoA hydrolase | (13Z,16Z)-Docosadi-13,16-enoyl-CoA + H2O ⇌ CoA + 13,16-Docosadienoic acid + 2 H+ | cytosol | - | L092_RS0114600 or WP_000425488.1 | -
fatty-acyl-ACP hydrolase | H2O + Octanoyl-ACP (n-C8:0ACP) → acyl carrier protein + H+ + octanoate (n-C8:0) | cytosol | 3.1.2.21 | L092_RS0114600 or WP_000425488.1 | -
Acetyl Coenzyme A Acp Transacylase | acyl carrier protein + Acetyl-CoA ⇌ Acetyl-ACP + CoA | cytosol | 2.3.1.38 | L092_RS0109545 and L092_RS0109525 | -
fatty-acyl-ACP hydrolase | Decanoyl-ACP (n-C10:0ACP) + H2O ⇌ acyl carrier protein + caprate + H+ | cytosol | - | WP_000425488.1 or L092_RS0114600 | -
Malonyl Coenzyme A-Acp Transacylase | acyl carrier protein + Malonyl-CoA ⇌ CoA + Malonyl-[acyl-carrier protein] | cytosol | 2.3.1.85 | L092_RS0109530 | -
(3S)-3-Hydroxyacyl-CoA:NAD+ oxidoreductase | (S)-3-Hydroxyacyl-CoA + NAD+ ⇌ 3-Oxoacyl-CoA + H+ + NADH | cytosol | - | L092_RS0108695 or L092_RS0117180 | -
Palmitoyl Coenzyme A Hydrolase | clupanodonyl CoA + H2O → clupanodonic acid + CoA + H+ | cytosol | 3.1.2.2 | WP_000425488.1 or L092_RS0114600 | -
Palmitoyl Coenzyme A Hydrolase | 11Z,14Z,17Z-Eicosatrienoyl Coenzyme A + H2O → 11,14,17-Eicosatrienoic acid + CoA + H+ | cytosol | 3.1.2.2 | L092_RS0114600 or WP_000425488.1 | -
Palmitoyl Coenzyme A Hydrolase | adrenyl coenzyme A + H2O → adrenic acid + CoA + H+ | cytosol | 3.1.2.2 | WP_000425488.1 or L092_RS0114600 | -
Palmitoyl-CoA:retinol O-acyltransferase | O2 + Palmitoyl-CoA (n-C16:0CoA) + All-trans-Retinol → Retinyl Palmitate + CoA + H2O | cytosol | - | L092_RS0117440 or WP_000086692.1 | -
(5-Glutamyl)-Peptide:Amino-Acid 5-Glutamyltransferase Arachidonic Acid Metabolism | H2O + leukotriene C4(2-) ⇌ L-glutamate + Leukotriene D4 | cytosol | 3.4.19.14 | WP_001113057.1 | -

Subsystem: Fatty acid oxidation